Pentose and glucuronate interconversions in Latilactobacillus sakei subsp. sakei DSM 20017 = JCM 1157
Subsystem of Lactobacillus sakei subsp. sakei DSM 20017 = JCM 1157 (Tjmoutinho/Lactobacillus), a genome-scale metabolic model of Latilactobacillus sakei subsp. sakei DSM 20017 = JCM 1157. It holds 13 reactions and 16 genes.
The model file names no subsystems; reactions are grouped by the subsystem or pathway that their identifiers have in BiGG, VMH, KEGG or MetaCyc, so a group may be only a fragment of its pathway.

- ATP + D-Ribulose ⇌ ADP + H+ + D-Ribulose5-phosphate in the cytosol. ATP:D-ribulose 5-phosphotransferase (EC 2.7.1.16, 2.7.1.47), encoded by 1423833_._3_._peg_._1900 or 1423833_._3_._peg_._1782.
- Xylose ⇌ D-Lyxulose in the cytosol. D-xylose aldose-ketose-isomerase (EC 5.3.1.5), encoded by 1423833_._3_._peg_._623.
- UTP + Glucose-1-phosphate ⇌ PPi + UDP-glucose in the cytosol. UTP:alpha-D-glucose-1-phosphate uridylyltransferase (EC 2.7.7.9), encoded by 1423833_._3_._peg_._841.
- H2O + Digalacturonate ⇌ 2 D-Galacturonate in the cytosol. rxn05122 (EC 3.2.1.67), encoded by 1423833_._3_._peg_._721.
- D-Galacturonate ⇌ D-Tagaturonate in the cytosol. D-Galacturonate aldose-ketose-isomerase (EC 5.3.1.12), encoded by 1423833_._3_._peg_._1352.
- ATP + L-Lyxulose ⇌ ADP + H+ + L-Xylulose 1-phosphate in the cytosol. ATP:L-xylulose 1-phosphotransferase (EC 2.7.1.5), encoded by 1423833_._3_._peg_._823.
- L-Xylulose 1-phosphate ⇌ Glycerone-phosphate + Glycolaldehyde in the cytosol. L-xylulose 1-phosphate glycolaldehyde-lyase (glycerone-phosphate-forming) (EC 4.1.2.19), encoded by 1423833_._3_._peg_._1157.
- NADP + L-Lyxitol ⇌ NADPH + H+ + L-Arabinose in the cytosol. L-Arabitol:NADP+ 1-oxidoreductase (EC 1.1.1.21), encoded by 1423833_._3_._peg_._1202 or 1423833_._3_._peg_._1755.
- L-Arabinose ⇌ L-Ribulose in the cytosol. L-Arabinose aldose-ketose-isomerase (EC 5.3.1.4), encoded by 1423833_._3_._peg_._1897 or 1423833_._3_._peg_._701.
- ATP + L-Ribulose ⇌ ADP + H+ + L-ribulose-5-phosphate in the cytosol. ATP:L-ribulose 5-phosphotransferase (EC 2.7.1.16), encoded by 1423833_._3_._peg_._1900.
- L-ribulose-5-phosphate ⇌ D-Xylulose5-phosphate in the cytosol. L-ribulose-5-phosphate 4-epimerase (EC 5.1.3.4), encoded by 1423833_._3_._peg_._1899.
- L-ribulose-5-phosphate ⇌ L-Xylulose 5-phosphate in the cytosol. L-ribulose-5-phosphate 3-epimerase (EC 5.-.-.-, 5.1.3.1, 5.1.3.22), encoded by 1423833_._3_._peg_._1906 or 1423833_._3_._peg_._216 or 1423833_._3_._peg_._834.
- Glucuronate ⇌ D-Fructuronate in the cytosol. D-glucuronate aldose-ketose-isomerase (EC 5.3.1.12), encoded by 1423833_._3_._peg_._1352.